. (ModelSEED/MicrobiomeNotebooks): Pantothenate and CoA biosynthesis
Organism: Alistipes putredinis DSM 17216
11 reactions and 5 genes.
The model file names no subsystems; reactions are grouped by the subsystem or pathway that their identifiers have in BiGG, VMH, KEGG or MetaCyc, so a group may be only a fragment of its pathway.

reaction | equation | compartment | EC | gene rule | PMID
ATP:pantothenate 4'-phosphotransferase | ATP + PAN → ADP + H+ + 4-phosphopantothenate | cytosol | 2.7.1.33 | MDNHKG_03160 | -
(R)-4'-Phosphopantothenate:L-cysteine ligase | CTP + L-Cysteine + 4-phosphopantothenate → PPi + CMP + 2 H+ + (R)-4'-Phosphopantothenoyl-L-cysteine | cytosol | 6.3.2.5 | MDNHKG_00535 | -
N-[(R)-4'-Phosphopantothenoyl]-L-cysteine carboxy-lyase | H+ + (R)-4'-Phosphopantothenoyl-L-cysteine → CO2 + Phosphopantetheine | cytosol | 4.1.1.36 | MDNHKG_00535 | -
ATP:pantetheine-4'-phosphate adenylyltransferase | ATP + Phosphopantetheine → PPi + Dephospho-CoA | cytosol | 2.7.7.3 | MDNHKG_02755 | -
ATP:dephospho-CoA 3'-phosphotransferase | ATP + Dephospho-CoA → ADP + CoA + H+ | cytosol | 2.7.1.24 | MDNHKG_06080 | -
(R)-4'-Phosphopantothenate:L-cysteine ligase | ATP + L-Cysteine + 4-phosphopantothenate → PPi + AMP + 2 H+ + (R)-4'-Phosphopantothenoyl-L-cysteine | cytosol | 6.3.2.5, 6.3.2.51 | MDNHKG_00535 | -
ATP:pantothenate 4'-phosphotransferase | ATP + N-Pantothenoylcysteine → ADP + H+ + (R)-4'-Phosphopantothenoyl-L-cysteine | cytosol | 2.7.1.33 | MDNHKG_03160 | -
5,10-Methylenetetrahydrofolate:3-methyl-2-oxobutanoate hydroxymethyltransferase | H2O + 3-Methyl-2-oxobutanoate + 5-10-Methylenetetrahydrofolate ⇌ Tetrahydrofolate + 2-Dehydropantoate | cytosol | 2.1.2.11 | MDNHKG_08720 | -
(R)-Pantoate:NADP+ 2-oxidoreductase | NADPH + H+ + 2-Dehydropantoate → NADP + Pantoate | cytosol | 1.1.1.169 | - | -
ATP:pantothenate 4'-phosphotransferase | ATP + Pantetheine → ADP + H+ + Phosphopantetheine | cytosol | 2.7.1.33, 2.7.1.34 | MDNHKG_03160 | -
CoA:apo-[acyl-carrier-protein] pantetheinephosphotransferase | CoA + apo-ACP → Adenosine 3-5-bisphosphate + ACP | cytosol | 2.7.8.-, 2.7.8.7 | - | -

Genes: MDNHKG_00535, MDNHKG_06080, MDNHKG_02755, MDNHKG_03160, MDNHKG_08720